Phenylalanine metabolism in Salmonella enterica subsp enterica serovar Enteritidis str CDC 2010K 1566
Subsystem of AGORA2 Salmonella enterica subsp enterica serovar Enteritidis str CDC 2010K 1566, a genome-scale metabolic model of Salmonella enterica subsp enterica serovar Enteritidis str CDC 2010K 1566, version 2.01. It holds 11 reactions and 21 genes.

reaction | equation | compartment | EC | gene rule | PMID
DDPA: 3-deoxy-D-arabino-heptulosonate 7-phosphate synthetase | D-Erythrose 4-phosphate + H2O + Phosphoenolpyruvate => 2-Dehydro-3-deoxy-D-arabino-heptonate 7-phosphate + phosphate | cytosol | 4.1.2.15 | unknown gene and (SEEE1566_RS31910 or SEEE1566_RS38985 or SEEE1566_RS43440) and unknown gene | -
DHQS: 3-dehydroquinate synthase | 2-Dehydro-3-deoxy-D-arabino-heptonate 7-phosphate => 3-Dehydroquinate + phosphate | cytosol | 4.2.3.4 | SEEE1566_RS28805 | -
DHQTi: 3-dehydroquinate dehydratase, irreversible | 3-Dehydroquinate => 3-Dehydroshikimate + H2O | cytosol | 4.2.1.10 | SEEE1566_RS43390 | -
SHK3Dr: shikimate dehydrogenase | 3-Dehydroshikimate + H+ + NADPH <=> NADP+ + Shikimate | cytosol | 1.1.1.25 | SEEE1566_RS25535 or SEEE1566_RS43385 or SEEE1566_RS24300 | -
SHKK: shikimate kinase | ATP + Shikimate => ADP + H+ + Shikimate 5-phosphate | cytosol | 2.7.1.71 | 882875.3.1034_1.peg or 882875.3.1193_3.peg | -
PSCVT: 3-phosphoshikimate 1-carboxyvinyltransferase | Phosphoenolpyruvate + Shikimate 5-phosphate <=> 5-O-(1-Carboxyvinyl)-3-phosphoshikimate + phosphate | cytosol | 2.5.1.19 | 882875.3.2609_6.peg | -
CHORS: chorismate synthase | 5-O-(1-Carboxyvinyl)-3-phosphoshikimate => chorismate + phosphate | cytosol | 4.2.3.5 | 882875.3.778.peg | -
CHORM: chorismate mutase | chorismate => Prephenate | cytosol | 5.4.99.5 | 882875.3.3225_10_13.peg or 882875.3.3227_10_23.peg | -
LARGNAT: L-arogenate:2-oxoglutarate aminotransferase | L-Arogenate + Oxaloacetate <=> L-aspartate + Prephenate | cytosol | 2.6.1.57 | 882875.3.1746_16.peg or 882875.3.1953_21.peg or 882875.3.1997_21.peg or 882875.3.2589_21.peg or 882875.3.3334_21.peg or 882875.3.4533_20.peg or 882875.3.506_21.peg | -
PPNDH: prephenate dehydratase | H+ + Prephenate => CO2 + H2O + keto-phenylpyruvate | cytosol | 4.2.1.51 | 882875.3.3225_10_13.peg | -
PHETA1: Phenylalanine Transaminase | 2-Oxoglutarate + L-phenylalanine <=> L-glutamate + keto-phenylpyruvate | cytosol | 2.6.1.1, 2.6.1.42, 2.6.1.5, 2.6.1.57, 2.6.1.58, 2.6.1.9 | 882875.3.1746_16.peg or 882875.3.1953_21.peg or 882875.3.1997_21.peg or 882875.3.2589_21.peg or 882875.3.3334_21.peg or 882875.3.4533_20.peg or 882875.3.506_21.peg | -